One subsystem of EMBL GEMs Gardnerella vaginalis ATCC 14019, a genome-scale metabolic model of Gardnerella vaginalis ATCC 14019: 7 reactions and 4 genes.
The model file names no subsystems; reactions are grouped by the subsystem or pathway that their identifiers have in BiGG, VMH, KEGG or MetaCyc, so a group may be only a fragment of its pathway.

1. Alanyl aminopeptidase (cys-gly), EC 3.4.13.18
   Cys-Gly + H2O → L-Cysteine + Glycine  (cytosol)
   Genes: YP_003986295.1

2. Cysteine synthase  Thiosulfate, EC 2.5.1.47, 2.5.1.49, 4.2.99.8
   O-Acetyl-L-serine + Reduced thioredoxin + Thiosulfate ⇌ Acetate + L-Cysteine + H+ + Sulfite + Oxidized thioredoxin  (cytosol)
   Genes: YP_003986136.1

3. Sulfate adenyltransferase, EC 2.7.7.4
   ATP + GTP + H2O + Sulfate → Adenosine 5'-phosphosulfate + GDP + Phosphate + Diphosphate  (cytosol)
   Genes: YP_003985585.1

4. Serine O-acetyltransferase, EC 2.3.1.30
   Acetyl-CoA + L-Serine ⇌ O-Acetyl-L-serine + Coenzyme A  (cytosol)
   Genes: YP_003986137.1

5. Cysteine synthase, EC 2.5.1.65
   O-Acetyl-L-serine + Hydrogen sulfide → Acetate + L-Cysteine + H+  (cytosol)
   Genes: YP_003986136.1

6. Cysteine synthase, EC 2.5.1.47, 2.5.1.65
   O-Acetyl-L-serine + Hydrogen sulfide → Acetate + L-Cysteine  (cytosol)
   Genes: YP_003986136.1

7. O-acetyl-L-serine sulfhydrylase, EC 2.5.1.47
   O-Acetyl-L-serine + Thiosulfate → Acetate + S-Sulfo-L-cysteine  (cytosol)
   Genes: YP_003986136.1

Subsystem: Cysteine Metabolism